One subsystem of Path2Models BMID000000140455, a genome-scale metabolic model of Intrasporangium calvum (strain ATCC 23552 / DSM 43043 / JCM 3097 / NBRC 12989 / 7 KIP): 19 reactions and 17 genes.
The model assigns no subsystems; reactions are grouped by the KEGG pathway of their KEGG reaction, so a group may be only a fragment of its pathway. Arrows are two-way because the pipeline did not curate directions.

1. ATP:D-glucose 6-phosphotransferase, EC 2.7.1.1, 2.7.1.2
   H(+) + beta-D-glucose 6-phosphate(2-) + ADP ⇌ ATP + D-glucopyranose  (intracellular)
   Genes: Intca_0951 or Intca_1972

2. 1D-myo-inositol-3-phosphate lyase (isomerizing), EC 5.5.1.4
   beta-D-glucose 6-phosphate(2-) ⇌ 1D-myo-inositol 3-phosphate(2-)  (intracellular)
   Genes: Intca_3623 or MetaCyc_GH9U_3677_MONOMER

3. 1D-myo-Inositol 3-phosphate phosphohydrolase, EC 3.1.3.25
   H2O + 1D-myo-inositol 3-phosphate(2-) ⇌ myo-inositol + phosphate  (intracellular)
   Genes: Intca_1938 or MetaCyc_GH9U_1975_MONOMER or MetaCyc_GH9U_3582_MONOMER

4. dTDP-6-deoxy-L-talose:NADP+ 4-oxidoreductase, EC 1.1.1.133, 1.1.1.134
   H(+) + dTDP-4-dehydro-6-deoxy-L-mannose(2-) + NADPH ⇌ NADP(+) + dTDP-6-deoxy-beta-L-mannose  (intracellular)
   Genes: Intca_1168 or MetaCyc_GH9U_1185_MONOMER

5. R05516
   dTDP-6-deoxy-beta-L-mannose ⇌ dTDP-L-dihydrostreptose(2-)  (intracellular)

6. dTDP-L-dihydrostreptose:streptidine-6-phosphate dihydrostreptosyltransferase, EC 2.4.2.27
   H(+) + dTDP + O-(1->4)-alpha-L-dihydrostreptosylstreptidine 6-phosphate zwitterion ⇌ streptidine 6-phosphate + dTDP-L-dihydrostreptose(2-)  (intracellular)

7. R05547
   1D-3-amino-1-guanidino-1,3-dideoxy-scyllo-inositol 6-phosphate + L-argininium(1+) ⇌ L-ornithinium(1+) + streptidine 6-phosphate  (intracellular)

8. L-Arginine:1-amino-1-deoxy-scyllo-inositol-4-phosphate amindinotransferase, EC 2.1.4.2
   L-ornithinium(1+) + 1-guanidino-1-deoxy-scyllo-inositol 4-phosphate(1-) ⇌ 1-ammonio-1-deoxy-scyllo-inositol 4-phosphate(1-) + L-argininium(1+)  (intracellular)

9. ATP:1-amino-1-deoxy-scyllo-inositol 4-phosphotransferase, EC 2.7.1.65
   H(+) + 1-ammonio-1-deoxy-scyllo-inositol 4-phosphate(1-) + ADP ⇌ 1-ammonio-1-deoxy-scyllo-inositol + ATP  (intracellular)

10. dTDP-4-dehydro-6-deoxy-D-glucose 3,5-epimerase, EC 5.1.3.13
   dTDP-4-dehydro-6-deoxy-L-mannose(2-) ⇌ dTDP-4-dehydro-6-deoxy-alpha-D-glucose  (intracellular)
   Genes: Intca_1175 or MetaCyc_GH9U_1192_MONOMER

11. dTDPglucose 4,6-hydro-lyase, EC 4.2.1.46
   H2O + dTDP-4-dehydro-6-deoxy-alpha-D-glucose ⇌ dTDP-alpha-D-glucose  (intracellular)
   Genes: Intca_1169 or MetaCyc_GH9U_1186_MONOMER

12. dTTP:alpha-D-glucose-1-phosphate thymidylyltransferase, EC 2.7.7.24, 2.7.7.33
   H(+) + diphosphate(3-) + dTDP-alpha-D-glucose ⇌ H(+) + dTTP(3-) + alpha-D-glucose 1-phosphate(2-)  (intracellular)
   Genes: Intca_1174 or MetaCyc_GH9U_1191_MONOMER

13. alpha-D-Glucose 1-phosphate 1,6-phosphomutase, EC 5.4.2.2, 5.4.2.5
   beta-D-glucose 6-phosphate(2-) ⇌ alpha-D-glucose 1-phosphate(2-)  (intracellular)
   Genes: Intca_2403

14. ATP:streptomycin 6-phosphotransferase, EC 2.7.1.72
   H(+) + streptomycin 6-phosphate(1+) + ADP ⇌ streptomycin(3+) + ATP  (intracellular)
   Genes: MetaCyc_GH9U_2271_MONOMER

15. Streptomycin-6-phosphate phosphohydrolase, EC 3.1.3.39
   H2O + streptomycin 6-phosphate(1+) ⇌ streptomycin(3+) + phosphate  (intracellular)

16. ATP:1D-1-guanidino-3-amino-1,3-dideoxy-scyllo-inositol 6-phosphotransferase, EC 2.7.1.-
   H(+) + 1D-3-amino-1-guanidino-1,3-dideoxy-scyllo-inositol 6-phosphate + ADP ⇌ ATP + 1D-3-ammmonio-1-guanidiniumyl-1,3-dideoxy-scyllo-inositol(2+)  (intracellular)

17. 1D-1-Guanidino-3-amino-1,3-dideoxy-scyllo-inositol:pyruvate aminotransferase, EC 2.6.1.56
   pyruvate + 1D-3-ammmonio-1-guanidiniumyl-1,3-dideoxy-scyllo-inositol(2+) ⇌ L-alanine zwitterion + 1D-1-guanidiniumyl-1-deoxy-3-dehydro-scyllo-inositol(1+)  (intracellular)

18. R08843
   2 H(+) + 1D-1-guanidiniumyl-1-deoxy-3-dehydro-scyllo-inositol(1+) ⇌ 1-guanidiniumyl-1-deoxy-scyllo-inositol(1+)  (intracellular)

19. 1-Guanidino-1-deoxy-scyllo-inositol-4-phosphate 4-phosphohydrolase, EC 3.1.3.40
   H2O + 1-guanidino-1-deoxy-scyllo-inositol 4-phosphate(1-) ⇌ 1-guanidiniumyl-1-deoxy-scyllo-inositol(1+) + phosphate  (intracellular)

Genes: Intca_0951, Intca_1972, Intca_1938, MetaCyc_GH9U_1975_MONOMER, MetaCyc_GH9U_3582_MONOMER, Intca_3623, MetaCyc_GH9U_3677_MONOMER, Intca_1168, MetaCyc_GH9U_1185_MONOMER, Intca_1175, MetaCyc_GH9U_1192_MONOMER, Intca_1169, MetaCyc_GH9U_1186_MONOMER, Intca_1174, MetaCyc_GH9U_1191_MONOMER, Intca_2403, MetaCyc_GH9U_2271_MONOMER

Subsystem: Streptomycin biosynthesis